A KEGG organism pathway
Organism: Helicobacter pylori SouthAfrica7 (Prokaryotes > Bacteria > Campylobacterota > Helicobacter)
The steps and any description are KEGG's general ones. This genome's genes are matched to them by orthology.

Reactions:
  Ammonia => L-Glutamine. ATP + L-Glutamate + Ammonia <=> ADP + Orthophosphate + L-Glutamine (R00253, EC 6.3.1.2). Catalysed by glutamine synthetase: HPSA_02525.
  L-Glutamate <=> Ammonia. L-Glutamate + NADP+ + H2O <=> 2-Oxoglutarate + Ammonia + NADPH + H+ (R00248, EC 1.4.1.4). Catalysed by glutamate dehydrogenase (NADP+): HPSA_05200.
  CO2 => HCO3-. HCO3- + H+ <=> CO2 + H2O (R10092, EC 4.2.1.1). Catalysed by carbonic anhydrase: HPSA_00020; carbonic anhydrase: Alpha-carbonic anhydrase (HPSA_05825).
  2-Nitropropane => Nitrite. Ethylnitronate + Oxygen + Reduced FMN <=> Acetaldehyde + Nitrite + FMN + H2O (R00025, EC 1.13.12.16). Catalysed by nitronate monooxygenase: HPSA_03715.
  Formamide => Ammonia + Formate. Formamide + H2O <=> Formate + Ammonia (R00524, EC 3.5.1.49). Catalysed by formamidase: amiF (HPSA_06080).

Name of this pathway: Nitrogen metabolism - Helicobacter pylori SouthAfrica7
KEGG pathway hes00910
Class: Metabolism > Energy metabolism

The biological process of the nitrogen cycle is a complex interplay among different microorganisms catalyzing different reactions, where nitrogen is found in various oxidation states ranging from +5 in nitrate to -3 in ammonia. The core nitrogen cycle involves four reduction pathways and two oxidation pathways. Nitrogen fixation is the process of reducing atmospheric molecular nitrogen to ammonia, a biologically useful reduced form incorporated into amino acids and other vital compounds. The ability of fixing atmospheric nitrogen by the nitrogenase enzyme complex is present in restricted prokaryotes (diazotrophs). The other reduction pathways are assimilatory nitrate reduction and dissimilatory nitrate reduction both for conversion to ammonia, and denitrification. Denitrification is a respiration in which nitrate or nitrite is reduced as a terminal electron acceptor under low oxygen or anoxic conditions, producing gaseous nitrogen compounds (N2, NO and N2O) to the atmosphere. The two oxidation pathways are nitrification and anaerobic ammonium oxidation (anammox). Nitrification is the oxidation of ammonia (NH3) with oxygen into nitrite followed by the oxidation of nitrite into nitrate. The first step is performed by ammonia-oxidizing microorganisms (e.g., Nitrosomonas and Nitrosococcus) and the second step by nitrite-oxidizing microorganisms (e.g., Nitrobacter). Anammox is a biochemical process of oxidizing ammonium (NH4+) into dinitrogen gas (N2) using nitrite as an electron acceptor. It occurs in the anammoxosome, a membrane bound compartment inside the cytoplasm, of anammox bacteria (e.g., Planctomycetes).
